Path2Models BMID000000141786: Benzoate degradation
Organism: Streptococcus macedonicus (strain ACA-DC 198)
3 reactions and 3 genes.
The model assigns no subsystems; reactions are grouped by the KEGG pathway of their KEGG reaction, so a group may be only a fragment of its pathway. Arrows are two-way because the pipeline did not curate directions.

1. 4-Carboxymuconolactone carboxy-lyase, EC 4.1.1.44
   H(+) + 2-(carboxylatomethyl)-5-oxo-2,5-dihydro-2-furoate(2-) <=> CO(2) + 5-oxo-4,5-dihydro-2-furylacetate  (intracellular)
   Genes: SMA_0821
   KEGG R03470

2. acetaldehyde:NAD+ oxidoreductase (CoA-acetylating), EC 1.2.1.10
   H(+) + NADH(2-) + acetyl-CoA(4-) <=> CoA + acetaldehyde + NAD(+)  (intracellular)
   Genes: SMA_0243
   KEGG R00228

3. R03966, EC 5.3.2.-, 5.3.2.6
   (3E)-2-oxohex-3-enedioate <=> (3E)-2-oxohex-3-enedioate  (intracellular)
   Genes: SMA_0961
   KEGG R03966